Corynebacterium glutamicum ATCC 13032 SEED model (ModelSEED/ProjectNotebooks): Proline, 4-hydroxyproline uptake and utilization
Organism: Corynebacterium glutamicum ATCC 13032
4 reactions and 2 genes.

- H2O + NADP + 2,5-Dioxopentanoate <=> NADPH + 2-Oxoglutarate + 2 H+ in the cytosol. 2,5-dioxopentanoate:NADP+ 5-oxidoreductase (EC 1.2.1.26), encoded by peg.485.
- H2O + NAD + L-Glutamate5-semialdehyde <=> NADH + L-Glutamate + 2 H+ in the cytosol. L-Glutamate 5-semialdehyde:NAD+ oxidoreductase (EC 1.5.1.12), encoded by peg.136.
- FAD + trans-4-Hydroxy-L-proline <=> FADH2 + 3-Hydroxy-L-1-pyrroline-5-carboxylate in the cytosol. trans-4-Hydroxy-L-proline:NAD+ oxidoreductase (EC 1.5.1.12), encoded by peg.136.
- FAD + L-Proline <=> FADH2 + 1-Pyrroline-5-carboxylate in the cytosol. Proline dehydrogenase (EC 1.5.99.8), encoded by peg.136.

Genes: peg.485, peg.136